90245.4 (emmamglass/PATHGENN): genome-scale metabolic model of Oligella urethralis
File 90245.4.sbml in the GitHub repository emmamglass/PATHGENN.

The model has 1086 reactions, 1191 metabolites and 787 genes. Metabolites by compartment: cytosol 1153, extracellular 38.
The model file names no subsystems; reactions are grouped by the subsystem or pathway that their identifiers have in BiGG, VMH, KEGG or MetaCyc, so a group may be only a fragment of its pathway.

Subsystems (reactions, genes):
- Reactions with no subsystem: 95, 93
- Purine metabolism: 67, 70
- Exchange and demand reactions: 45, 0
- Pyrimidine metabolism: 41, 40
- Fatty acid biosynthesis: 39, 19
- Transport: 33, 0
- Porphyrin and chlorophyll metabolism: 28, 28
- Cysteine and methionine metabolism: 24, 27
- Arginine and proline metabolism: 24, 23
- Glycine, serine and threonine metabolism: 22, 26
- Glycolysis / Gluconeogenesis: 21, 31
- Ubiquinone and other terpenoid-quinone biosynthesis: 21, 22
- Metabolism of xenobiotics by cytochrome P450: 20, 8
- Lipopolysaccharide biosynthesis: 20, 21
- Phenylalanine, tyrosine and tryptophan biosynthesis: 19, 20
- Alanine, aspartate and glutamate metabolism: 19, 24
- Fatty acid elongation: 19, 11
- Valine, leucine and isoleucine biosynthesis: 17, 10
- Nicotinate and nicotinamide metabolism: 16, 21
- Valine, leucine and isoleucine degradation: 16, 21
- Glycerophospholipid metabolism: 16, 13
- Phenylalanine metabolism: 15, 24
- One carbon pool by folate: 14, 9
- Benzoate degradation: 14, 19
- Amino sugar and nucleotide sugar metabolism: 14, 15
- Folate biosynthesis: 14, 11
- Pentose phosphate pathway: 13, 18
- Pantothenate and CoA biosynthesis: 13, 13
- Citrate cycle (TCA cycle): 12, 18
- Pyruvate metabolism: 11, 18
- Fatty Acid Degradation: 11, 20
- Terpenoid backbone biosynthesis: 11, 10
- Glutathione metabolism: 11, 11
- Fluorobenzoate degradation: 11, 7
- Lysine biosynthesis: 10, 15
- Histidine metabolism: 10, 12
- Thiamine metabolism: 9, 10
- Methane metabolism: 9, 11
- Vitamin B6 metabolism: 9, 8
- Nitrogen metabolism: 9, 15
- Fructose and mannose metabolism: 9, 10
- Riboflavin metabolism: 9, 6
- Glyoxylate and dicarboxylate metabolism: 8, 23
- beta-Alanine metabolism: 8, 16
- Aminobenzoate degradation: 8, 8
- Chlorocyclohexane and chlorobenzene degradation: 8, 4
- Xylene degradation: 8, 5
- Selenocompound metabolism: 7, 27
- Limonene and pinene degradation: 7, 6
- Glucosinolate biosynthesis: 7, 2
- Propanoate metabolism: 7, 7
- Sulfur metabolism: 7, 10
- Starch and sucrose metabolism: 7, 5
- Biotin metabolism: 6, 6
- Peptidoglycan biosynthesis: 6, 11
- Tryptophan metabolism: 6, 10
- C5-Branched dibasic acid metabolism: 6, 8
- Chloroalkane and chloroalkene degradation: 6, 9
- Geraniol degradation: 5, 6
- Pentose and glucuronate interconversions: 5, 5
- Cyanoamino acid metabolism: 5, 4
- Lysine degradation: 4, 6
- Drug metabolism - cytochrome P450: 4, 8
- Streptomycin biosynthesis: 4, 5
- Tyrosine metabolism: 4, 7
- Phenylpropanoid biosynthesis: 4, 4
- D-Alanine metabolism: 3, 3
- Synthesis and degradation of ketone bodies: 3, 4
- Biosynthesis of unsaturated fatty acids: 3, 5
- fatty acid beta-oxidation II (peroxisome): 3, 7
- alpha-Linolenic acid metabolism: 3, 2
- Taurine and hypotaurine metabolism: 3, 4
- Carotenoid biosynthesis: 3, 1
- Toluene degradation: 3, 2
- Drug metabolism - other enzymes: 2, 4
- molybdenum cofactor biosynthesis: 2, 8
- D-Arginine and D-ornithine metabolism: 2, 1
- Styrene degradation: 2, 3
- D-Glutamine and D-glutamate metabolism: 2, 3
- Primary bile acid biosynthesis: 2, 2
- Naphthalene degradation: 2, 5
- Carbon fixation in photosynthetic organisms: 2, 5
- Aminoacyl-tRNA biosynthesis: 2, 5
- Galactose metabolism: 2, 3
- Inositol phosphate metabolism: 2, 2
- enterobacterial common antigen biosynthesis: 1, 2
- Caprolactam degradation: 1, 2
- unsaturated, even numbered fatty acid beta-oxidation: 1, 3
- pyruvate fermentation to acetate and lactate I: 1, 5
- Ethylbenzene degradation: 1, 2
- Retinol metabolism: 1, 4
- cyanate degradation: 1, 4
- Biosynthesis of siderophore group nonribosomal peptides: 1, 1
- superpathway of cytosolic glycolysis (plants), pyruvate dehydrogenase and TCA cycle: 1, 4
- Kdo transfer to lipid IVA III (Chlamydia): 1, 2
- Biosynthesis of ansamycins: 1, 4
- Steroid degradation: 1, 1
- Phosphonate and phosphinate metabolism: 1, 1
- base-degraded thiamine salvage: 1, 1
- trehalose degradation I (low osmolarity): 1, 1
- sulfide oxidation III (persulfide dioxygenase): 1, 1
- superpathway of seleno-compound metabolism: 1, 2
- Butanoate metabolism: 1, 1
- glycerol degradation V: 1, 1
- Glycerolipid metabolism: 1, 1
- Ether lipid metabolism: 1, 1
- Carbon fixation pathways in prokaryotes: 1, 1
- Polycyclic aromatic hydrocarbon degradation: 1, 1
- Lipoic acid metabolism: 1, 1
- superpathway of (Kdo)2-lipid A biosynthesis: 1, 1
- N-Glycan biosynthesis: 1, 1
- beta-alanine biosynthesis II: 1, 1
- Biosynthesis of vancomycin group antibiotics: 1, 1
- iron reduction and absorption: 1, 0
- Tropane, piperidine and pyridine alkaloid biosynthesis: 1, 0
- superpathway of fatty acid biosynthesis initiation (E. coli): 1, 0
- L-leucine degradation I: 1, 0
- nitrate reduction V (assimilatory): 1, 0

Biomass reaction Biomass Reaction: 0.4 Protein biosynthesis + 0.15 RNA transcription + 0.05 DNA replication + 0.05 Lipid + 0.2 Cofactor Pool + 20 H2O + 20 ATP => Biomass + 20 ADP + 20 Phosphate